2-Oxocarboxylic acid metabolism - Sinorhizobium sojae
KEGG pathway esj01210
Organism: Sinorhizobium sojae (Prokaryotes > Bacteria > Alphaproteobacteria > Sinorhizobium)
Genes are placed on KEGG's reference pathway by orthology. The organism may not use every step.
Class: Pathway map

Valine/isoleucine biosynthesis, pyruvate => valine / 2-oxobutanoate => isoleucine (module M00019, complete in this genome)
1. Pyruvate => (S)-2-Acetolactate. (S)-2-Acetolactate + CO2 <=> 2 Pyruvate (R00226, EC 2.2.1.6). Catalysed by acetolactate synthase I/II/III large subunit: SJ05684_c01790, SJ05684_c21950, SJ05684_c22910; acetolactate synthase I/III small subunit: SJ05684_c21940.
2. (S)-2-Acetolactate <=> 3-Hydroxy-3-methyl-2-oxobutanoic acid (R05071, EC 1.1.1.86). Catalysed by ketol-acid reductoisomerase: SJ05684_c20980.
3. 3-Hydroxy-3-methyl-2-oxobutanoic acid => (R)-2,3-Dihydroxy-3-methylbutanoate. (R)-2,3-Dihydroxy-3-methylbutanoate + NADP+ <=> 3-Hydroxy-3-methyl-2-oxobutanoic acid + NADPH + H+ (R04440, EC 1.1.1.86). Catalysed by ketol-acid reductoisomerase: SJ05684_c20980.
Alternative to steps 2-3: (S)-2-Acetolactate => (R)-2,3-Dihydroxy-3-methylbutanoate. (R)-2,3-Dihydroxy-3-methylbutanoate + NADP+ <=> (S)-2-Acetolactate + NADPH + H+ (R04439, EC 1.1.1.86). Catalysed by ketol-acid reductoisomerase: SJ05684_c20980.
4. (R)-2,3-Dihydroxy-3-methylbutanoate => 3-Methyl-2-oxobutanoic acid. (R)-2,3-Dihydroxy-3-methylbutanoate <=> 3-Methyl-2-oxobutanoic acid + H2O (R04441, EC 4.2.1.9). Catalysed by dihydroxy-acid dehydratase: SJ05684_c28470.
5. 3-Methyl-2-oxobutanoic acid <=> L-Valine. L-Valine + 2-Oxoglutarate <=> 3-Methyl-2-oxobutanoic acid + L-Glutamate (R01214, EC 2.6.1.42). Catalysed by branched-chain amino acid aminotransferase: SJ05684_c05950, SJ05684_c35570.
6. New starting compound: 2-Oxobutanoate => (S)-2-Aceto-2-hydroxybutanoate. Pyruvate + 2-Oxobutanoate <=> (S)-2-Aceto-2-hydroxybutanoate + CO2 (R08648, EC 2.2.1.6). Catalysed by acetolactate synthase I/II/III large subunit: SJ05684_c01790, SJ05684_c21950, SJ05684_c22910; acetolactate synthase I/III small subunit: SJ05684_c21940.
7. (S)-2-Aceto-2-hydroxybutanoate <=> (R)-3-Hydroxy-3-methyl-2-oxopentanoate (R05069, EC 1.1.1.86). Catalysed by ketol-acid reductoisomerase: SJ05684_c20980.
8. (R)-3-Hydroxy-3-methyl-2-oxopentanoate => (R)-2,3-Dihydroxy-3-methylpentanoate. (R)-2,3-Dihydroxy-3-methylpentanoate + NADP+ <=> (R)-3-Hydroxy-3-methyl-2-oxopentanoate + NADPH + H+ (R05068, EC 1.1.1.86). Catalysed by ketol-acid reductoisomerase: SJ05684_c20980.
9. (R)-2,3-Dihydroxy-3-methylpentanoate => (S)-3-Methyl-2-oxopentanoic acid. (R)-2,3-Dihydroxy-3-methylpentanoate <=> (S)-3-Methyl-2-oxopentanoic acid + H2O (R05070, EC 4.2.1.9). Catalysed by dihydroxy-acid dehydratase: SJ05684_c28470.
10. (S)-3-Methyl-2-oxopentanoic acid <=> L-Isoleucine. L-Isoleucine + 2-Oxoglutarate <=> (S)-3-Methyl-2-oxopentanoic acid + L-Glutamate (R02199, EC 2.6.1.42). Catalysed by branched-chain amino acid aminotransferase: SJ05684_c05950, SJ05684_c35570.

Citrate cycle, first carbon oxidation, oxaloacetate => 2-oxoglutarate (module M00010, complete in this genome)
1. Oxaloacetate + Acetyl-CoA => Citrate. Citrate + CoA <=> Acetyl-CoA + H2O + Oxaloacetate (R00351, EC 2.3.3.1). Catalysed by citrate synthase: SJ05684_c13520.
2. Citrate => Isocitrate. Citrate <=> cis-Aconitate + H2O (R01325, EC 4.2.1.3). Catalysed by aconitate hydratase: SJ05684_c32590. Then: Isocitrate <=> cis-Aconitate + H2O (R01900, EC 4.2.1.3). Catalysed by aconitate hydratase: SJ05684_c32590. Alternatively: Citrate <=> Isocitrate (R01324, EC 4.2.1.3). Catalysed by aconitate hydratase: SJ05684_c32590.
3. Isocitrate => 2-Oxoglutarate. Isocitrate + NADP+ <=> Oxalosuccinate + NADPH + H+ (R01899, EC 1.1.1.42). Catalysed by isocitrate dehydrogenase: SJ05684_c16760. Then: Oxalosuccinate <=> 2-Oxoglutarate + CO2 (R00268, EC 1.1.1.42). Catalysed by isocitrate dehydrogenase: SJ05684_c16760. Alternatively: Isocitrate + NADP+ <=> 2-Oxoglutarate + CO2 + NADPH + H+ (R00267, EC 1.1.1.42). Catalysed by isocitrate dehydrogenase: SJ05684_c16760.

Ornithine biosynthesis, glutamate => ornithine (module M00028, complete in this genome)
1. L-Glutamate => N-Acetyl-L-glutamate. Acetyl-CoA + L-Glutamate <=> CoA + N-Acetyl-L-glutamate (R00259, EC 2.3.1.1). Catalysed by glutamate N-acetyltransferase / amino-acid N-acetyltransferase: SJ05684_c26420.
2. N-Acetyl-L-glutamate => N-Acetyl-L-glutamate 5-phosphate. ATP + N-Acetyl-L-glutamate <=> ADP + N-Acetyl-L-glutamate 5-phosphate (R02649, EC 2.7.2.8). Catalysed by acetylglutamate kinase: SJ05684_c00710.
3. N-Acetyl-L-glutamate 5-phosphate => N-Acetyl-L-glutamate 5-semialdehyde. N-Acetyl-L-glutamate 5-semialdehyde + Orthophosphate + NADP+ <=> N-Acetyl-L-glutamate 5-phosphate + NADPH + H+ (R03443, EC 1.2.1.38). Catalysed by N-acetyl-gamma-glutamyl-phosphate reductase: SJ05684_c08950.
4. N-Acetyl-L-glutamate 5-semialdehyde => N-Acetylornithine. N-Acetylornithine + 2-Oxoglutarate <=> N-Acetyl-L-glutamate 5-semialdehyde + L-Glutamate (R02283, EC 2.6.1.11). Catalysed by acetylornithine/N-succinyldiaminopimelate aminotransferase: SJ05684_c01250.
5. N-Acetylornithine => L-Ornithine. N-Acetylornithine + H2O <=> Acetate + L-Ornithine (R00669, EC 3.5.1.16). Catalysed by acetylornithine deacetylase: SJ05684_b50160. Alternatively: N-Acetylornithine + L-Glutamate <=> L-Ornithine + N-Acetyl-L-glutamate (R02282, EC 2.3.1.35). Catalysed by glutamate N-acetyltransferase / amino-acid N-acetyltransferase: SJ05684_c26420.

Leucine biosynthesis, 2-oxoisovalerate => 2-oxoisocaproate (module M00432, complete in this genome)
1. 3-Methyl-2-oxobutanoic acid + Acetyl-CoA => alpha-Isopropylmalate. alpha-Isopropylmalate + CoA <=> Acetyl-CoA + 3-Methyl-2-oxobutanoic acid + H2O (R01213, EC 2.3.3.13). Catalysed by 2-isopropylmalate synthase: SJ05684_c07610, SJ05684_c24260.
2. alpha-Isopropylmalate => (2R,3S)-3-Isopropylmalate. alpha-Isopropylmalate <=> 2-Isopropylmaleate + H2O (R03968, EC 4.2.1.33). Catalysed by 3-isopropylmalate/(R)-2-methylmalate dehydratase large subunit: SJ05684_c31610; 3-isopropylmalate/(R)-2-methylmalate dehydratase small subunit: SJ05684_c31930. Then: (2R,3S)-3-Isopropylmalate <=> 2-Isopropylmaleate + H2O (R04001, EC 4.2.1.33). Catalysed by 3-isopropylmalate/(R)-2-methylmalate dehydratase large subunit: SJ05684_c31610; 3-isopropylmalate/(R)-2-methylmalate dehydratase small subunit: SJ05684_c31930.
3. (2R,3S)-3-Isopropylmalate => 4-Methyl-2-oxopentanoate. (2R,3S)-3-Isopropylmalate + NAD+ <=> (2S)-2-Isopropyl-3-oxosuccinate + NADH + H+ (R04426, EC 1.1.1.85). Catalysed by 3-isopropylmalate dehydrogenase: SJ05684_c33360. Then: 4-Methyl-2-oxopentanoate + CO2 <=> (2S)-2-Isopropyl-3-oxosuccinate (R01652). Non-enzymatic.

Isoleucine biosynthesis, pyruvate => 2-oxobutanoate (module M00535, partly present)
1. Pyruvate => (R)-2-Methylmalate. Reaction R07399. No gene is listed for this step.
2. (R)-2-Methylmalate => 2-Methylmaleate. (R)-2-Methylmalate <=> 2-Methylmaleate + H2O (R03896, EC 4.2.1.35). Catalysed by 3-isopropylmalate/(R)-2-methylmalate dehydratase large subunit: SJ05684_c31610; 3-isopropylmalate/(R)-2-methylmalate dehydratase small subunit: SJ05684_c31930.
3. 2-Methylmaleate => D-erythro-3-Methylmalate. 2-Methylmaleate + H2O <=> D-erythro-3-Methylmalate (R03898, EC 4.2.1.35). Catalysed by 3-isopropylmalate/(R)-2-methylmalate dehydratase large subunit: SJ05684_c31610; 3-isopropylmalate/(R)-2-methylmalate dehydratase small subunit: SJ05684_c31930.
4. D-erythro-3-Methylmalate => 2-Oxobutanoate. 2-Oxobutanoate + CO2 + NADH + H+ <=> D-erythro-3-Methylmalate + NAD+ (R00994, EC 1.1.1.85). Catalysed by 3-isopropylmalate dehydrogenase: SJ05684_c33360.

Further reactions
L-Aspartate => 4-Phospho-L-aspartate. ATP + L-Aspartate <=> ADP + 4-Phospho-L-aspartate (R00480, EC 2.7.2.4). Catalysed by aspartate kinase: SJ05684_c26290.
4-Phospho-L-aspartate => L-Aspartate 4-semialdehyde. L-Aspartate 4-semialdehyde + Orthophosphate + NADP+ <=> 4-Phospho-L-aspartate + NADPH + H+ (R02291, EC 1.2.1.11). Catalysed by aspartate-semialdehyde dehydrogenase: SJ05684_c33390.
Links 2-Oxoglutarate + L-Phenylalanine and L-Glutamate + Phenylpyruvate. L-Phenylalanine + 2-Oxoglutarate <=> Phenylpyruvate + L-Glutamate (R00694, EC 2.6.1.1). Catalysed by aspartate aminotransferase: SJ05684_c23620, SJ05684_c33170.
Links 2-Oxoglutarate + L-Tyrosine and L-Glutamate + 3-(4-Hydroxyphenyl)pyruvate. L-Tyrosine + 2-Oxoglutarate <=> 3-(4-Hydroxyphenyl)pyruvate + L-Glutamate (R00734, EC 2.6.1.1). Catalysed by aspartate aminotransferase: SJ05684_c23620, SJ05684_c33170.
2-Oxoglutarate => Succinyl-CoA. 2-Oxoglutarate + CoA + NAD+ <=> Succinyl-CoA + CO2 + NADH + H+ (R08549, EC 1.2.1.105). Catalysed by 2-oxoglutarate dehydrogenase E1 component: SJ05684_c31320; dihydrolipoyl dehydrogenase: SJ05684_c12930, SJ05684_c29510, SJ05684_c31270; 2-oxoglutarate dehydrogenase E2 component (dihydrolipoamide succinyltransferase): SJ05684_b47260, SJ05684_c31310.
2-Oxoadipate => Glutaryl-CoA. 2-Oxoadipate + CoA + NAD+ <=> Glutaryl-CoA + CO2 + NADH + H+ (R01933, EC 1.2.1.-). Catalysed by dihydrolipoyl dehydrogenase: SJ05684_c12930, SJ05684_c29510, SJ05684_c31270; 2-oxoglutarate dehydrogenase E2 component (dihydrolipoamide succinyltransferase): SJ05684_b47260, SJ05684_c31310.
Pyruvate => Acetyl-CoA. Pyruvate + CoA + NAD+ <=> Acetyl-CoA + CO2 + NADH + H+ (R00209, EC 1.2.1.104). Catalysed by pyruvate dehydrogenase E1 component subunit alpha: SJ05684_c12880; pyruvate dehydrogenase E1 component subunit beta: SJ05684_c12890; dihydrolipoyl dehydrogenase: SJ05684_c12930, SJ05684_c29510, SJ05684_c31270; pyruvate dehydrogenase E2 component (dihydrolipoyllysine-residue acetyltransferase): SJ05684_b47870, SJ05684_c12900.
3-Methyl-2-oxobutanoic acid => 2-Methylpropanoyl-CoA. 3-Methyl-2-oxobutanoic acid + CoA + NAD+ <=> 2-Methylpropanoyl-CoA + CO2 + NADH + H+ (R01210, EC 1.2.1.25). Catalysed by 2-oxoisovalerate dehydrogenase E1 component subunit alpha: SJ05684_c29480; 2-oxoisovalerate dehydrogenase E1 component subunit beta: SJ05684_c29490; dihydrolipoyl dehydrogenase: SJ05684_c12930, SJ05684_c29510, SJ05684_c31270; 2-oxoisovalerate dehydrogenase E2 component (dihydrolipoyl transacylase): SJ05684_c29500; 2-oxoisovalerate dehydrogenase E1 component: SJ05684_b47270.
2-Oxobutanoate <=> (S)-2-Aminobutanoate. (S)-2-Aminobutanoate + 2-Oxoglutarate <=> 2-Oxobutanoate + L-Glutamate (R10991, EC 2.6.1.42). Catalysed by branched-chain amino acid aminotransferase: SJ05684_c05950, SJ05684_c35570.
(S)-3-Methyl-2-oxopentanoic acid => (S)-2-Methylbutanoyl-CoA. (S)-3-Methyl-2-oxopentanoic acid + CoA + NAD+ <=> (S)-2-Methylbutanoyl-CoA + CO2 + NADH + H+ (R03171, EC 1.2.1.25). Catalysed by 2-oxoisovalerate dehydrogenase E1 component subunit alpha: SJ05684_c29480; 2-oxoisovalerate dehydrogenase E1 component subunit beta: SJ05684_c29490; dihydrolipoyl dehydrogenase: SJ05684_c12930, SJ05684_c29510, SJ05684_c31270; 2-oxoisovalerate dehydrogenase E2 component (dihydrolipoyl transacylase): SJ05684_c29500; 2-oxoisovalerate dehydrogenase E1 component: SJ05684_b47270.
Oxaloacetate <=> L-Aspartate. L-Aspartate + 2-Oxoglutarate <=> Oxaloacetate + L-Glutamate (R00355, EC 2.6.1.1). Catalysed by aspartate aminotransferase: SJ05684_c23620, SJ05684_c33170.
alpha-Isopropylmalate => (2R,3S)-3-Isopropylmalate. (2R,3S)-3-Isopropylmalate <=> alpha-Isopropylmalate (R10170, EC 4.2.1.33). Catalysed by 3-isopropylmalate/(R)-2-methylmalate dehydratase large subunit: SJ05684_c31610; 3-isopropylmalate/(R)-2-methylmalate dehydratase small subunit: SJ05684_c31930.
(2R,3S)-3-Isopropylmalate => 4-Methyl-2-oxopentanoate. (2R,3S)-3-Isopropylmalate + NAD+ <=> 4-Methyl-2-oxopentanoate + CO2 + NADH + H+ (R10052, EC 1.1.1.85). Catalysed by 3-isopropylmalate dehydrogenase: SJ05684_c33360.
4-Methyl-2-oxopentanoate <=> L-Leucine. L-Leucine + 2-Oxoglutarate <=> 4-Methyl-2-oxopentanoate + L-Glutamate (R01090, EC 2.6.1.42). Catalysed by branched-chain amino acid aminotransferase: SJ05684_c05950, SJ05684_c35570.
4-Methyl-2-oxopentanoate => 3-Methylbutanoyl-CoA. 4-Methyl-2-oxopentanoate + CoA + NAD+ <=> 3-Methylbutanoyl-CoA + CO2 + NADH + H+ (R01651, EC 1.2.1.25). Catalysed by 2-oxoisovalerate dehydrogenase E1 component subunit alpha: SJ05684_c29480; 2-oxoisovalerate dehydrogenase E1 component subunit beta: SJ05684_c29490; dihydrolipoyl dehydrogenase: SJ05684_c12930, SJ05684_c29510, SJ05684_c31270; 2-oxoisovalerate dehydrogenase E2 component (dihydrolipoyl transacylase): SJ05684_c29500; 2-oxoisovalerate dehydrogenase E1 component: SJ05684_b47270.
L-Alanine <=> Pyruvate. L-Alanine + Glyoxylate <=> Pyruvate + Glycine (R00369, EC 2.6.1.44). Catalysed by alanine-glyoxylate transaminase / serine-glyoxylate transaminase / serine-pyruvate transaminase: SJ05684_b48770.
2-(2'-Methylthio)ethylmalic acid <=> 3-(2'-Methylthio)ethylmalic acid (R08620, EC 4.2.1.170). Catalysed by 3-isopropylmalate/(R)-2-methylmalate dehydratase large subunit: SJ05684_c31610.
Links 2-Oxo-5-methylthiopentanoic acid and Homomethionine. 2-Oxo-5-methylthiopentanoic acid + L-Amino acid <=> Homomethionine + 2-Oxo acid (R08622, EC 2.6.1.-). Catalysed by branched-chain amino acid aminotransferase: SJ05684_c05950, SJ05684_c35570.
2-(3'-Methylthio)propylmalic acid <=> 3-(3'-Methylthio)propylmalic acid (R08624, EC 4.2.1.170). Catalysed by 3-isopropylmalate/(R)-2-methylmalate dehydratase large subunit: SJ05684_c31610.
Links 2-Oxo-6-methylthiohexanoic acid and Dihomomethionine. 2-Oxo-6-methylthiohexanoic acid + L-Amino acid <=> Dihomomethionine + 2-Oxo acid (R08626, EC 2.6.1.-). Catalysed by branched-chain amino acid aminotransferase: SJ05684_c05950, SJ05684_c35570.
2-(4'-Methylthio)butylmalic acid <=> 3-(4'-Methylthio)butylmalic acid (R08628, EC 4.2.1.170). Catalysed by 3-isopropylmalate/(R)-2-methylmalate dehydratase large subunit: SJ05684_c31610.
2-(5'-Methylthio)pentylmalic acid <=> 3-(5'-Methylthio)pentylmalic acid (R08634, EC 4.2.1.170). Catalysed by 3-isopropylmalate/(R)-2-methylmalate dehydratase large subunit: SJ05684_c31610.
2-(6'-Methylthio)hexylmalic acid <=> 3-(6'-Methylthio)hexylmalic acid (R08641, EC 4.2.1.170). Catalysed by 3-isopropylmalate/(R)-2-methylmalate dehydratase large subunit: SJ05684_c31610.
2-(7'-Methylthio)heptylmalic acid <=> 3-(7'-Methylthio)heptylmalic acid (R08645, EC 4.2.1.170). Catalysed by 3-isopropylmalate/(R)-2-methylmalate dehydratase large subunit: SJ05684_c31610.

Modules complete in this genome
Valine/isoleucine biosynthesis, pyruvate => valine / 2-oxobutanoate => isoleucine (M00019)
Ornithine biosynthesis, glutamate => ornithine (M00028)
Citrate cycle, first carbon oxidation, oxaloacetate => 2-oxoglutarate (M00010)
Citrate cycle, second carbon oxidation, 2-oxoglutarate => oxaloacetate (M00011)
Leucine biosynthesis, 2-oxoisovalerate => 2-oxoisocaproate (M00432)
Pyruvate oxidation, pyruvate => acetyl-CoA (M00307)
